Cardiolipin Biosynthesis CL(22:6(4Z,7Z,10Z,13Z,16Z,19Z)/20:3(8Z,11Z,14Z)/18:2(9Z,12Z)/18:2(9Z,12Z)) (SMP0072636, PW073652)

Organism: Mus musculus
Category: Metabolic

Summary:
Cardiolipin (CL) is an important component of the inner mitochondrial membrane where it constitutes about 20% of the total lipid composition. It is essential for the optimal function of numerous enzymes that are involved in mitochondrial energy metabolism (Wikipedia). Cardiolipin biosynthesis occurs mainly in the mitochondria, but there also exists an alternative synthesis route for CDP-diacylglycerol that takes place in the endoplasmic reticulum. This second route may supplement this pathway. All membrane-localized enzymes are coloured dark green in the image. First, dihydroxyacetone phosphate (or glycerone phosphate) from glycolysis is used by the cytosolic enzyme glycerol-3-phosphate dehydrogenase [NAD(+)] to synthesize sn-glycerol 3-phosphate. Second, the mitochondrial outer membrane enzyme glycerol-3-phosphate acyltransferase esterifies an acyl-group to the sn-1 position of sn-glycerol 3-phosphate to form 1-acyl-sn-glycerol 3-phosphate (lysophosphatidic acid or LPA). Third, the enzyme 1-acyl-sn-glycerol-3-phosphate acyltransferase converts LPA into phosphatidic acid (PA or 1,2-diacyl-sn-glycerol 3-phosphate) by esterifying an acyl-group to the sn-2 position of the glycerol backbone. PA is then transferred to the inner mitochondrial membrane to continue cardiolipin synthesis. Fourth, magnesium-dependent phosphatidate cytidylyltransferase catalyzes the conversion of PA into CDP-diacylglycerol. Fifth, CDP-diacylglycerol--glycerol-3-phosphate 3-phosphatidyltransferase synthesizes phosphatidylglycerophosphate (PGP). Sixth, phosphatidylglycerophosphatase and protein-tyrosine phosphatase dephosphorylates PGP to form phosphatidylglycerol (PG). Last, cardiolipin synthase catalyzes the synthesis of cardiolipin by transferring a phosphatidyl group from a second CDP-diacylglycerol to PG. It requires a divalent metal cation cofactor.

Steps:
1. NADH + Dihydroxyacetone phosphate + Hydrogen Ion => NAD + Glycerol 3-phosphate; enzyme: Glycerol-3-phosphate dehydrogenase [NAD(+)], cytoplasmic (Gpd1)
2. Docosahexaenoyl-CoA + Glycerol 3-phosphate => Coenzyme A + LPA(22:6(4Z,7Z,10Z,13Z,16Z,19Z)/0:0); enzyme: Glycerol-3-phosphate acyltransferase 1, mitochondrial (Gpam)
3. Dihomo-gamma-Linolenoyl-CoA + LPA(22:6(4Z,7Z,10Z,13Z,16Z,19Z)/0:0) => Coenzyme A + PA(22:6(4Z,7Z,10Z,13Z,16Z,19Z)/20:3(8Z,11Z,14Z)); enzyme: 1-acyl-sn-glycerol-3-phosphate acyltransferase epsilon (Agpat5)
4. Transport: PA(22:6(4Z,7Z,10Z,13Z,16Z,19Z)/20:3(8Z,11Z,14Z)) [Mitochondrial Outer Membrane] => PA(22:6(4Z,7Z,10Z,13Z,16Z,19Z)/20:3(8Z,11Z,14Z)) [Mitochondrial Inner Membrane]
5. Cytidine triphosphate + PA(22:6(4Z,7Z,10Z,13Z,16Z,19Z)/20:3(8Z,11Z,14Z)) => CDP-DG(22:6(4Z,7Z,10Z,13Z,16Z,19Z)/20:3(8Z,11Z,14Z)) + Pyrophosphate; enzyme: Phosphatidate cytidylyltransferase 2 (Cds2); EC 2.7.7.41
6. CDP-DG(22:6(4Z,7Z,10Z,13Z,16Z,19Z)/20:3(8Z,11Z,14Z)) + Glycerol 3-phosphate => PGP(22:6(4Z,7Z,10Z,13Z,16Z,19Z)/20:3(8Z,11Z,14Z)) + Cytidine monophosphate; enzyme: CDP-diacylglycerol--glycerol-3-phosphate 3-phosphatidyltransferase, mitochondrial (Pgs1); EC 2.7.8.5
7. PGP(22:6(4Z,7Z,10Z,13Z,16Z,19Z)/20:3(8Z,11Z,14Z)) + Water => PG(22:6(4Z,7Z,10Z,13Z,16Z,19Z)/20:3(8Z,11Z,14Z)) + Phosphate; enzyme: Phosphatidylglycerophosphatase and protein-tyrosine phosphatase 1 (Ptpmt1)
8. PG(22:6(4Z,7Z,10Z,13Z,16Z,19Z)/20:3(8Z,11Z,14Z)) + CDP-DG(18:2(9Z,12Z)/18:2(9Z,12Z)) => Cytidine monophosphate + CL(22:6(4Z,7Z,10Z,13Z,16Z,19Z)/20:3(8Z,11Z,14Z)/18:2(9Z,12Z)/18:2(9Z,12Z)); enzyme: Cardiolipin synthase (CMP-forming) (Crls1)

Linked pathways:
Glycolysis via Dihydroxyacetone phosphate

Proteins:
Glycerol-3-phosphate acyltransferase 1, mitochondrial (Gpam, Q61586); Phosphatidylglycerophosphatase and protein-tyrosine phosphatase 1 (Ptpmt1, Q66GT5); CDP-diacylglycerol--glycerol-3-phosphate 3-phosphatidyltransferase, mitochondrial (Pgs1, Q8BHF7); Phosphatidate cytidylyltransferase 2 (Cds2, Q99L43); 1-acyl-sn-glycerol-3-phosphate acyltransferase epsilon (Agpat5, Q9D1E8); Cardiolipin synthase (CMP-forming) (Crls1, Q80ZM8); Glycerol-3-phosphate dehydrogenase [NAD(+)], cytoplasmic (Gpd1, P13707)

Metabolites:
CDP-DG(18:2(9Z,12Z)/18:2(9Z,12Z)); CDP-DG(22:6(4Z,7Z,10Z,13Z,16Z,19Z)/20:3(8Z,11Z,14Z)); CL(22:6(4Z,7Z,10Z,13Z,16Z,19Z)/20:3(8Z,11Z,14Z)/18:2(9Z,12Z)/18:2(9Z,12Z)); Coenzyme A; Cytidine monophosphate; Cytidine triphosphate; Dihomo-gamma-Linolenoyl-CoA; Dihydroxyacetone phosphate; Docosahexaenoyl-CoA; Glycerol 3-phosphate; Hydrogen Ion; LPA(22:6(4Z,7Z,10Z,13Z,16Z,19Z)/0:0); NAD; NADH; PA(22:6(4Z,7Z,10Z,13Z,16Z,19Z)/20:3(8Z,11Z,14Z)); PG(22:6(4Z,7Z,10Z,13Z,16Z,19Z)/20:3(8Z,11Z,14Z)); PGP(22:6(4Z,7Z,10Z,13Z,16Z,19Z)/20:3(8Z,11Z,14Z)); Phosphate; Pyrophosphate; Water